One subsystem of AGORA2 Finegoldia magna ATCC 29328, a genome-scale metabolic model of Finegoldia magna ATCC 29328, version 2.01: 3 reactions and 6 genes.

1. Alanyl Aminopeptidase (Cys-Gly), EC 3.4.11.1, 3.4.11.2, 3.4.11.23, 3.4.13.-, 3.4.13.18
   L-cysteinylglycine + H2O => L-cysteine + Glycine  (cytosol)
   Genes: g.927.peg.1118 or (g.927.peg.502 or g.927.peg.610 or g.927.peg.1033 or g.927.peg.302)

2. Gamma-Glutamylcysteine Synthetase, EC 6.3.2.2
   ATP + L-cysteine + L-glutamate => ADP + gamma-L-Glutamyl-L-cysteine + H+ + phosphate  (cytosol)
   Genes: g.927.peg.808

3. Gamma-glutamyltransferase, EC 2.3.2.2
   L-cysteinylglycine + L-glutamate => Reduced glutathione + H2O  (cytosol)

Subsystem: Glutathione metabolism